Purine metabolism in an organism or community that the file does not name
Subsystem of YH_bin_27_pep (JianfengLiu1/Biohydrogen_GEMs_iMeta), a genome-scale metabolic model of an organism or community that the file does not name. It holds 6 reactions and 3 genes.
The model file names no subsystems; reactions are grouped by the subsystem or pathway that their identifiers have in BiGG, VMH, KEGG or MetaCyc, so a group may be only a fragment of its pathway.

- DGDP + H+ + Phosphoenolpyruvate -> DGTP + Pyruvate in the cytosol. DGTP:pyruvate 2-O-phosphotransferase, cytosol (EC 2.7.1.40), encoded by YH_bin_27_GM001331. Rhea 30791, 30792; KEGG R01858; MetaNetX MNXR95613.
- ATP + Deoxyguanosine -> ADP + DGMP + H+ in the cytosol. Deoxyguanosine kinase (EC 2.7.1.113, 2.7.1.145, 2.7.1.74), no gene assigned. Rhea 19201, 19202; KEGG R01967; MetaNetX MNXR97323.
- ATP + GTP + 6 H+ -> AMP + PppGpp in the cytosol. GDPDPKE, encoded by YH_bin_27_GM000323.
- H2O + PppGpp -> GTP + 7 H+ + Diphosphate in the cytosol. PPGPPDPE, encoded by YH_bin_27_GM000323.
- ATP + IDP <-> ADP + ITP in the cytosol. Nucleoside diphosphate kinase  ATPIDP (EC 2.7.4.6), encoded by YH_bin_27_GM000197. Rhea 30347, 30348; KEGG R00722; MetaNetX MNXR101941.
- DADP + H+ + Phosphoenolpyruvate -> DATP + Pyruvate in the cytosol. DATP:pyruvate O2-phosphotransferase Purine metabolism EC:2.7.1.40, encoded by YH_bin_27_GM001331. Rhea 30727, 30728; KEGG R01138; MetaNetX MNXR97145.

Genes: YH_bin_27_GM001331, YH_bin_27_GM000323, YH_bin_27_GM000197